Phosphate and sulfur in an organism or community that the file does not name
Subsystem of C3M06 (sirno/niche_expansion_data), a genome-scale metabolic model of an organism or community that the file does not name. It holds 7 reactions and 1 gene.
The model file names no subsystems; reactions are grouped by the subsystem or pathway that their identifiers have in BiGG, VMH, KEGG or MetaCyc, so a group may be only a fragment of its pathway.

1. FMN dependent monooxygenase  ethanesulfonate
   O2 + Ethanesulfonate + Flavin mononucleotide reduced -> Acetaldehyde + FMN + H+ + H2O + Sulfite  (cytosol)
   Genes: SEED_fig_6666666_289278_peg_2880

2. FmnRD dependent monooxygenase  methanesulfonate
   Methanesulfonate + O2 + Flavin mononucleotide reduced -> Formaldehyde + FMN + H+ + H2O + Sulfite  (cytosol)
   Genes: SEED_fig_6666666_289278_peg_2880

3. FMN dependent monooxygenase  butanesulfonate
   O2 + Butanesulfonate + Flavin mononucleotide reduced -> Butanal + FMN + H+ + H2O + Sulfite  (cytosol)
   Genes: SEED_fig_6666666_289278_peg_2880

4. FMN dependent monooxygenase  hexanesulfonate
   O2 + Flavin mononucleotide reduced + Hexanesulfonate -> FMN + H+ + H2O + Sulfite + Hexanal  (cytosol)
   Genes: SEED_fig_6666666_289278_peg_2880

5. FMN dependent monooxygenase  taurine
   O2 + Taurine + Flavin mononucleotide reduced -> FMN + H+ + H2O + Sulfite + Aminoacetaldehyde  (cytosol)
   Genes: SEED_fig_6666666_289278_peg_2880

6. FMN dependent monooxygenase  sulfoacetate
   O2 + Flavin mononucleotide reduced + Sulfoacetate -> FMN + Glyoxylate + H+ + H2O + Sulfite  (cytosol)
   Genes: SEED_fig_6666666_289278_peg_2880

7. FMN dependent monooxygenase  isethionate
   O2 + Flavin mononucleotide reduced + Isethionate -> FMN + Glycolaldehyde + H+ + H2O + Sulfite  (cytosol)
   Genes: SEED_fig_6666666_289278_peg_2880